Generated by homology with MetaCyc database (JunGeng/Microbiota-D3): adenosine nucleotides degradation II
Organism: an organism or community that the file does not name
4 reactions and 4 genes.

- adenosine + H+ + H2O → ammonium + inosine in the system. adenosine deaminase (EC 3.5.4.4), encoded by WP_024854209.1.
- inosine + phosphate ⇌ hypoxanthine + alpha-D-ribose-1-phosphate in the system. inosine phosphorylase (EC 2.4.2.1), encoded by WP_024854207.1. PMID 11337031.
- hypoxanthine + NAD+ + H2O → NADH + H+ + xanthine in the system. hypoxanthine hydroxylase;hypoxanthine dehydrogenase (EC 1.17.1.4), encoded by WP_024852839.1 or WP_024852840.1.
- NAD+ + H2O + xanthine ⇌ NADH + H+ + urate in the system. xanthine:NAD+ oxidoreductase;xanthine dehydrogenase (EC 1.17.1.4), encoded by WP_024852839.1 or WP_024852840.1.